A KEGG organism pathway
Organism: Frederiksenia canicola (Prokaryotes > Bacteria > other Gammaproteobacteria > Frederiksenia)
Genes are placed on KEGG's reference pathway by orthology. The organism may not use every step.

[Reaction sequence 1]
(1) D-Fructose 6-phosphate => D-Glucosamine 6-phosphate. L-Glutamine + D-Fructose 6-phosphate <=> L-Glutamate + D-Glucosamine 6-phosphate (R00768, EC 2.6.1.16). Catalysed by glutamine---fructose-6-phosphate transaminase (isomerizing): A4G17_01440.
(2) D-Glucosamine 6-phosphate => alpha-D-Glucosamine 1-phosphate. alpha-D-Glucosamine 1-phosphate <=> D-Glucosamine 6-phosphate (R02060, EC 5.4.2.10). Catalysed by phosphoglucosamine mutase: A4G17_00960.
(3) alpha-D-Glucosamine 1-phosphate => N-Acetyl-alpha-D-glucosamine 1-phosphate. Acetyl-CoA + alpha-D-Glucosamine 1-phosphate <=> CoA + N-Acetyl-alpha-D-glucosamine 1-phosphate (R05332, EC 2.3.1.157). Catalysed by bifunctional UDP-N-acetylglucosamine pyrophosphorylase / glucosamine-1-phosphate N-acetyltransferase: A4G17_08510.
(4) N-Acetyl-alpha-D-glucosamine 1-phosphate => UDP-N-acetyl-alpha-D-glucosamine. UTP + N-Acetyl-alpha-D-glucosamine 1-phosphate <=> Diphosphate + UDP-N-acetyl-alpha-D-glucosamine (R00416, EC 2.7.7.23). Catalysed by bifunctional UDP-N-acetylglucosamine pyrophosphorylase / glucosamine-1-phosphate N-acetyltransferase: A4G17_08510.
(5) UDP-N-acetyl-alpha-D-glucosamine => UDP-N-acetyl-3-(1-carboxyvinyl)-D-glucosamine. Phosphoenolpyruvate + UDP-N-acetyl-alpha-D-glucosamine <=> UDP-N-acetyl-3-(1-carboxyvinyl)-D-glucosamine + Orthophosphate (R00660, EC 2.5.1.7). Catalysed by UDP-N-acetylglucosamine 1-carboxyvinyltransferase: A4G17_09600.
(6) UDP-N-acetyl-3-(1-carboxyvinyl)-D-glucosamine => UDP-N-acetylmuramate. UDP-N-acetylmuramate + NAD+ <=> UDP-N-acetyl-3-(1-carboxyvinyl)-D-glucosamine + NADH + H+ (R03191, EC 1.3.1.98). Catalysed by UDP-N-acetylmuramate dehydrogenase: A4G17_00620. Alternatively: UDP-N-acetylmuramate + NADP+ <=> UDP-N-acetyl-3-(1-carboxyvinyl)-D-glucosamine + NADPH + H+ (R03192, EC 1.3.1.98). Catalysed by UDP-N-acetylmuramate dehydrogenase: A4G17_00620.

[Reaction sequence 2]
(1) Sedoheptulose 7-phosphate <=> D-glycero-beta-D-manno-Heptose 7-phosphate (R05645, EC 5.3.1.28). Catalysed by D-sedoheptulose 7-phosphate isomerase: A4G17_06945.
(2) D-glycero-beta-D-manno-Heptose 7-phosphate => D-glycero-beta-D-manno-Heptose 1,7-bisphosphate. ATP + D-glycero-beta-D-manno-Heptose 7-phosphate <=> ADP + D-glycero-beta-D-manno-Heptose 1,7-bisphosphate (R05646, EC 2.7.1.167). Catalysed by D-beta-D-heptose 7-phosphate kinase / D-beta-D-heptose 1-phosphate adenosyltransferase: A4G17_05460.
(3) D-glycero-beta-D-manno-Heptose 1,7-bisphosphate => D-glycero-beta-D-manno-Heptose 1-phosphate. D-glycero-beta-D-manno-Heptose 1,7-bisphosphate + H2O <=> D-glycero-beta-D-manno-Heptose 1-phosphate + Orthophosphate (R05647, EC 3.1.3.82). Catalysed by D-glycero-D-manno-heptose 1,7-bisphosphate phosphatase: A4G17_09220.
(4) D-glycero-beta-D-manno-Heptose 1-phosphate => ADP-D-glycero-beta-D-manno-heptose. ATP + D-glycero-beta-D-manno-Heptose 1-phosphate <=> Diphosphate + ADP-D-glycero-beta-D-manno-heptose (R05644, EC 2.7.7.70). Catalysed by D-beta-D-heptose 7-phosphate kinase / D-beta-D-heptose 1-phosphate adenosyltransferase: A4G17_05460.
(5) ADP-D-glycero-beta-D-manno-heptose <=> ADP-L-glycero-beta-D-manno-heptose (R05176, EC 5.1.3.20). Catalysed by ADP-L-glycero-D-manno-heptose 6-epimerase: A4G17_02645.

[Reaction sequence 3]
(1) D-Ribulose 5-phosphate => D-Arabinose 5-phosphate. D-Arabinose 5-phosphate <=> D-Ribulose 5-phosphate (R01530, EC 5.3.1.13). Catalysed by arabinose-5-phosphate isomerase: A4G17_04510.
(2) D-Arabinose 5-phosphate => 3-Deoxy-D-manno-octulosonate 8-phosphate. 3-Deoxy-D-manno-octulosonate 8-phosphate + Orthophosphate <=> Phosphoenolpyruvate + D-Arabinose 5-phosphate + H2O (R03254, EC 2.5.1.55). Catalysed by 2-dehydro-3-deoxyphosphooctonate aldolase (KDO 8-P synthase): A4G17_00010.
(3) 3-Deoxy-D-manno-octulosonate 8-phosphate => 3-Deoxy-D-manno-octulosonate. 3-Deoxy-D-manno-octulosonate 8-phosphate + H2O <=> 3-Deoxy-D-manno-octulosonate + Orthophosphate (R03350, EC 3.1.3.45). Catalysed by 3-deoxy-D-manno-octulosonate 8-phosphate phosphatase (KDO 8-P phosphatase): A4G17_04070.
(4) 3-Deoxy-D-manno-octulosonate => CMP-3-deoxy-D-manno-octulosonate. CTP + 3-Deoxy-D-manno-octulosonate <=> Diphosphate + CMP-3-deoxy-D-manno-octulosonate (R03351, EC 2.7.7.38). Catalysed by 3-deoxy-manno-octulosonate cytidylyltransferase (CMP-KDO synthetase): A4G17_09520.

[Reaction sequence 4]
(1) D-Glucose 1-phosphate => dTDP-glucose. dTTP + D-Glucose 1-phosphate <=> Diphosphate + dTDP-glucose (R02328, EC 2.7.7.24). Catalysed by glucose-1-phosphate thymidylyltransferase: A4G17_00705.
(2) dTDP-glucose => dTDP-4-oxo-6-deoxy-D-glucose. dTDP-glucose <=> dTDP-4-oxo-6-deoxy-D-glucose + H2O (R06513, EC 4.2.1.46). Catalysed by dTDP-glucose 4,6-dehydratase: A4G17_00710.
(3) dTDP-4-oxo-6-deoxy-D-glucose => dTDP-4-amino-4,6-dideoxy-D-galactose. dTDP-4-amino-4,6-dideoxy-D-galactose + 2-Oxoglutarate <=> dTDP-4-oxo-6-deoxy-D-glucose + L-Glutamate (R04438, EC 2.6.1.59). Catalysed by dTDP-4-amino-4,6-dideoxygalactose transaminase: A4G17_03545.
(4) dTDP-4-amino-4,6-dideoxy-D-galactose => dTDP-4-acetamido-4,6-dideoxy-alpha-D-galactose. Acetyl-CoA + dTDP-4-amino-4,6-dideoxy-D-galactose <=> CoA + dTDP-4-acetamido-4,6-dideoxy-alpha-D-galactose (R10142, EC 2.3.1.210). Catalysed by dTDP-4-amino-4,6-dideoxy-D-galactose acyltransferase: A4G17_03535.

[Reaction sequence 5]
(1) alpha-D-Galactose => alpha-D-Galactose 1-phosphate. ATP + alpha-D-Galactose <=> ADP + alpha-D-Galactose 1-phosphate (R01092, EC 2.7.1.6). Catalysed by galactokinase: A4G17_06205.
(2) alpha-D-Galactose 1-phosphate => UDP-alpha-D-galactose. UDP-glucose + alpha-D-Galactose 1-phosphate <=> D-Glucose 1-phosphate + UDP-alpha-D-galactose (R00955, EC 2.7.7.12). Catalysed by UDPglucose--hexose-1-phosphate uridylyltransferase: A4G17_06200.

[Reaction sequence 6]
(1) UDP-N-acetyl-alpha-D-glucosamine <=> UDP-N-acetyl-D-mannosamine (R00420, EC 5.1.3.14). Catalysed by UDP-N-acetylglucosamine 2-epimerase (non-hydrolysing): A4G17_03525, A4G17_06135.
(2) UDP-N-acetyl-D-mannosamine => UDP-N-acetyl-D-mannosaminouronate. UDP-N-acetyl-D-mannosamine + 2 NAD+ + H2O <=> UDP-N-acetyl-D-mannosaminouronate + 2 NADH + 2 H+ (R03317, EC 1.1.1.336). Catalysed by UDP-N-acetyl-D-mannosaminuronic acid dehydrogenase: A4G17_03530.

[Reaction sequence 7]
(1) UDP-glucose <=> UDP-alpha-D-galactose (R00291, EC 5.1.3.2). Catalysed by UDP-glucose 4-epimerase: A4G17_05140.
(2) UDP-alpha-D-galactose <=> UDP-alpha-D-galactofuranose (R00505, EC 5.4.99.9). Catalysed by UDP-galactopyranose mutase: A4G17_00730.

[Reaction sequence 8 (genes listed for only part of it)]
(1) Sedoheptulose 7-phosphate <=> D-glycero-alpha-D-manno-Heptose 7-phosphate (R09769, EC 5.3.1.28). Catalysed by D-sedoheptulose 7-phosphate isomerase: A4G17_06945.
(2) D-glycero-alpha-D-manno-Heptose 7-phosphate => D-glycero-alpha-D-manno-Heptose 1,7-bisphosphate. Reaction R09770. No gene is listed for this step.
(3) D-glycero-alpha-D-manno-Heptose 1,7-bisphosphate => D-glycero-alpha-D-manno-Heptose 1-phosphate. D-glycero-alpha-D-manno-Heptose 1,7-bisphosphate + H2O <=> D-glycero-alpha-D-manno-Heptose 1-phosphate + Orthophosphate (R09771, EC 3.1.3.83). Catalysed by D-glycero-D-manno-heptose 1,7-bisphosphate phosphatase: A4G17_09220.
(4) D-glycero-alpha-D-manno-Heptose 1-phosphate => GDP-D-glycero-alpha-D-manno-heptose. Reaction R09772. No gene is listed for this step.

[Reaction sequence 9 (genes listed for only part of it)]
(1) D-Fructose 6-phosphate <=> D-Mannose 6-phosphate. D-Mannose 6-phosphate <=> D-Fructose 6-phosphate (R00772, EC 5.3.1.8). Catalysed by mannose-6-phosphate isomerase: A4G17_01030.
(2) D-Mannose 6-phosphate <=> D-Mannose 1-phosphate (R01818, EC 5.4.2.8). Catalysed by phosphomannomutase: A4G17_03365.
(3) D-Mannose 1-phosphate => GDP-mannose. Reaction R00885. No gene is listed for this step.

[Further reactions]
  N-Acetylneuraminate <=> CMP-N-acetylneuraminate. CTP + N-Acetylneuraminate <=> Diphosphate + CMP-N-acetylneuraminate (R01117, EC 2.7.7.43). Catalysed by N-acylneuraminate cytidylyltransferase: A4G17_09125.
  1,6-Anhydro-N-acetyl-beta-muramate => N-Acetylmuramic acid 6-phosphate. ATP + 1,6-Anhydro-N-acetyl-beta-muramate + H2O <=> ADP + N-Acetylmuramic acid 6-phosphate (R12755, EC 2.7.1.170). Catalysed by anhydro-N-acetylmuramic acid kinase: A4G17_06840.
  D-Glucose 1-phosphate => UDP-glucose. UTP + D-Glucose 1-phosphate <=> Diphosphate + UDP-glucose (R00289, EC 2.7.7.9). Catalysed by UTP--glucose-1-phosphate uridylyltransferase: A4G17_07575.
  N-Acetyl-D-glucosamine => N-Acetyl-D-glucosamine 6-phosphate. ATP + N-Acetyl-D-glucosamine <=> ADP + N-Acetyl-D-glucosamine 6-phosphate (R01201, EC 2.7.1.59). Catalysed by N-acetylglucosamine kinase: A4G17_06700.
  D-Glucose 1-phosphate => ADP-glucose. ATP + D-Glucose 1-phosphate <=> Diphosphate + ADP-glucose (R00948, EC 2.7.7.27). Catalysed by glucose-1-phosphate adenylyltransferase: A4G17_08455.
  alpha-D-Glucose 6-phosphate <=> D-Fructose 6-phosphate (R13199, EC 5.3.1.9). Catalysed by glucose-6-phosphate isomerase: A4G17_05050.
  UDP-L-arabinose <=> UDP-L-arabinofuranose (R09009, EC 5.4.99.9). Catalysed by UDP-galactopyranose mutase: A4G17_00730.
  D-Fructose => D-Fructose 6-phosphate. ATP + D-Fructose <=> ADP + D-Fructose 6-phosphate (R00760, EC 2.7.1.4). Catalysed by fructokinase: A4G17_01070.

The pathway described above: Biosynthesis of nucleotide sugars - Frederiksenia canicola
KEGG pathway fcl01250
Class: Pathway map

[Modules complete in this genome]
  CMP-KDO biosynthesis, ribulose-5P => CMP-KDO (M00063)
  ADP-LDmanHep biosynthesis, sedoheptulose-7P => ADP-LDmanHep (M00064)
  UDP-Gal biosynthesis, Gal => UDP-Gal (M00554)
  UDP-GlcNAc biosynthesis, prokaryotes, Fru-6P => UDP-GlcNAc (M00909)
  UDP-MurNAc biosynthesis, Fru-6P => UDP-MurNAc (M00995)
  UDP-ManNAcA biosynthesis, UDP-GlcNAc => UDP-ManNAcA (M01014)
  UDP-Galf biosynthesis, UDP-Glc => UDP-Galf (M01004)
  dTDP-D-Fuc4NAc biosynthesis, Glc-1P => dTDP-D-Fuc4NAc (M01025)
